HMR2 (ImNotaGit/MTA): Ascorbate and aldarate metabolism
Organism: Homo sapiens
15 reactions and 9 genes.

- H2O + lipoyllysine ⇌ lipoic acid + lysine in the cytosol. HMR_6405 (EC 3.1.1.13), encoded by LIPA or CEL.
- ascorbate + lipoic acid ⇌ dehydroascorbic acid + dihydrolipoate in the cytosol. HMR_6394 (EC 1.8.5.-), no gene assigned.
- dehydroascorbic acid + H2O ⇌ hydroxide + monodehydroascorbate in the cytosol. HMR_6393, no gene assigned.
- dehydroascorbic acid + H+ + NADPH → ascorbate + NADP+ in the cytosol. HMR_6396, encoded by GLRX2 or GLRX.
- ascorbate + 2 H+ + 2 O2- → dehydroascorbic acid + 2 H2O2 in the cytosol. HMR_8619, no gene assigned.
- dehydroascorbic acid + 2 GSH → ascorbate + GSSG in the cytosol. HMR_8620, no gene assigned.
- dehydroascorbic acid + H2O → 2,3-diketo-L-gulonate in the cytosol. HMR_8621, no gene assigned.
- 2,3-diketo-L-gulonate + H2O → CO2 + L-lyxonate in the cytosol. HMR_8622, no gene assigned.
- 2,3-diketo-L-gulonate + H2O → CO2 + L-xylonate in the cytosol. HMR_8623, no gene assigned.
- 2,3-diketo-L-gulonate + H2O2 → oxalate + threonate in the cytosol. HMR_8624, no gene assigned.
- 2,3-diketo-L-gulonate + H2O → L-erythrulose + oxalate in the cytosol. HMR_8625, no gene assigned.
- D-glucurono-6,3-lactone + H2O ⇌ glucuronate in the endoplasmic reticulum. HMR_8345, no gene assigned.
- H2O + L-gulono-1,4-lactone ⇌ L-gulonate in the endoplasmic reticulum. HMR_8346, no gene assigned.
- D-glucurono-6,3-lactone + H+ + NADPH ⇌ L-gulono-1,4-lactone + NADP+ in the cytosol. HMR_8348, no gene assigned.
- D-glucurono-6,3-lactone + 2 H2O + NAD+ → D-glucarate + H+ + NADH in the cytosol. HMR_8349 (EC 1.2.1.3), encoded by ALDH3A2 or ALDH2 or ALDH1B1 or ALDH9A1 or ALDH7A1.

Genes: GLRX2, GLRX, LIPA, CEL, ALDH3A2, ALDH2, ALDH1B1, ALDH9A1, ALDH7A1